Atrazine degradation in Limosilactobacillus mucosae
Subsystem of Lactobacillus mucosae strain WCC8 (Tjmoutinho/Lactobacillus), a genome-scale metabolic model of Limosilactobacillus mucosae. It holds 4 reactions and 3 genes.
The model file names no subsystems; reactions are grouped by the subsystem or pathway that their identifiers have in BiGG, VMH, KEGG or MetaCyc, so a group may be only a fragment of its pathway.

1. rxn04779 (rxn04779_c), EC 3.5.4.-
   H2O + H+ + Cyromazine <=> NH3 + N-Cyclopropylammeline  (cytosol)
   Genes: 97478_._20_._peg_._309

2. rxn04780 (rxn04780_c), EC 3.5.4.-
   H2O + H+ + N-Cyclopropylammeline <=> NH3 + N-Cyclopropylammelide  (cytosol)
   Genes: 97478_._20_._peg_._309

3. rxn04781 (rxn04781_c), EC 3.5.4.-
   H2O + H+ + N-Cyclopropylammelide <=> Cyanuric acid + Cyclopropylamine  (cytosol)
   Genes: 97478_._20_._peg_._309

4. biuret amidohydrolase (rxn03849_c), EC 3.5.1.84
   H2O + Biuret <=> NH3 + Allophanate  (cytosol)
   Genes: 97478_._20_._peg_._1719 or 97478_._20_._peg_._299

Genes: 97478_._20_._peg_._309, 97478_._20_._peg_._1719, 97478_._20_._peg_._299